One subsystem of Path2Models BMID000000141628, a genome-scale metabolic model of Corynebacterium diphtheriae (strain HC01): 7 reactions and 7 genes.
The model assigns no subsystems; reactions are grouped by the KEGG pathway of their KEGG reaction, so a group may be only a fragment of its pathway. Arrows are two-way because the pipeline did not curate directions.

1. (S)-Hydroxyhexanoyl-CoA hydro-lyase, EC 4.2.1.-, 4.2.1.17, 4.2.1.74
   H2O + trans-hex-2-enoyl-CoA ⇌ (S)-3-hydroxyhexanoyl-CoA  (intracellular)
   Genes: CDHC01_0716

2. (S)-Hydroxyoctanoyl-CoA hydro-lyase, EC 4.2.1.17, 4.2.1.74
   H2O + trans-oct-2-enoyl-CoA ⇌ (S)-3-hydroxyoctanoyl-CoA  (intracellular)
   Genes: CDHC01_0716

3. (S)-Hydroxydecanoyl-CoA hydro-lyase, EC 4.2.1.17, 4.2.1.74
   H2O + trans-dec-2-enoyl-CoA ⇌ (S)-3-hydroxydecanoyl-CoA  (intracellular)
   Genes: CDHC01_0716 or MetaCyc_GHQ6_738_MONOMER or MetaCyc_GHQ6_821_MONOMER

4. (S)-3-Hydroxydodecanoyl-CoA hydro-lyase, EC 4.2.1.17, 4.2.1.74
   H2O + trans-dodec-2-enoyl-CoA(4-) ⇌ (S)-3-hydroxylauroyl-CoA  (intracellular)
   Genes: CDHC01_0716

5. (S)-3-Hydroxytetradecanoyl-CoA hydro-lyase, EC 4.2.1.17, 4.2.1.74
   H2O + trans-tetradec-2-enoyl-CoA ⇌ (S)-3-hydroxytetradecanoyl-CoA  (intracellular)
   Genes: CDHC01_0716

6. (S)-3-Hydroxyhexadecanoyl-CoA hydro-lyase, EC 4.2.1.17, 4.2.1.74
   H2O + (E)-hexadec-2-enoyl-CoA ⇌ (S)-3-hydroxypalmitoyl-CoA  (intracellular)
   Genes: CDHC01_0716

7. Palmitoyl-CoA hydrolase, EC 3.1.2.2, 3.1.2.22
   H2O + palmitoyl-CoA ⇌ H(+) + palmitate + CoA  (intracellular)
   Genes: CDHC01_1305 or CDHC01_0325 or CDHC01_0326 or CDHC01_1660

Subsystem: Fatty acid elongation